A KEGG organism pathway
Organism: Vulpes lagopus (Arctic fox) (Eukaryotes > Animals > Mammals > Carnivora) (part 3 of 15)
The steps and any description are KEGG's general ones. This genome's genes are matched to them by orthology.

[Reaction sequence 13]
Step 2: 4-Methyl-2-oxopentanoate + Enzyme N6-(lipoyl)lysine => [Dihydrolipoyllysine-residue (2-methylpropanoyl)transferase] S-(3-methylbutanoyl)dihydrolipoyllysine. 4-Methyl-2-oxopentanoate + Thiamin diphosphate <=> 3-Methyl-1-hydroxybutyl-ThPP + CO2 (R07601, EC 1.2.4.4). Catalysed by 2-oxoisovalerate dehydrogenase E1 component subunit alpha: BCKDHA (121485072); 2-oxoisovalerate dehydrogenase E1 component subunit beta: BCKDHB (121495360). Then: 3-Methyl-1-hydroxybutyl-ThPP + Enzyme N6-(lipoyl)lysine <=> [Dihydrolipoyllysine-residue (2-methylpropanoyl)transferase] S-(3-methylbutanoyl)dihydrolipoyllysine + Thiamin diphosphate (R07602, EC 1.2.4.4). Catalysed by 2-oxoisovalerate dehydrogenase E1 component subunit alpha: BCKDHA; 2-oxoisovalerate dehydrogenase E1 component subunit beta: BCKDHB.
Step 3: [Dihydrolipoyllysine-residue (2-methylpropanoyl)transferase] S-(3-methylbutanoyl)dihydrolipoyllysine <=> 3-Methylbutanoyl-CoA + Enzyme N6-(dihydrolipoyl)lysine. 3-Methylbutanoyl-CoA + Enzyme N6-(dihydrolipoyl)lysine <=> CoA + [Dihydrolipoyllysine-residue (2-methylpropanoyl)transferase] S-(3-methylbutanoyl)dihydrolipoyllysine (R04097, EC 2.3.1.168). Catalysed by 2-oxoisovalerate dehydrogenase E2 component (dihydrolipoyl transacylase): DBT (121487627).
Step 4: Enzyme N6-(dihydrolipoyl)lysine <=> Enzyme N6-(lipoyl)lysine. Reaction R07618 (DLD), as in step 6 of reaction sequence 6.
Step 5: From the product of step 3: 3-Methylbutanoyl-CoA <=> 3-Methylcrotonyl-CoA. 3-Methylbutanoyl-CoA + FAD <=> 3-Methylcrotonyl-CoA + FADH2 (R04095, EC 1.3.8.4, 1.3.8.7). Catalysed by acyl-CoA dehydrogenase: ACADM; isovaleryl-CoA dehydrogenase: IVD (121484746).
Step 6: 3-Methylcrotonyl-CoA <=> 3-Methylglutaconyl-CoA. ATP + 3-Methylcrotonyl-CoA + HCO3- <=> ADP + Orthophosphate + 3-Methylglutaconyl-CoA (R04138, EC 6.4.1.4). Catalysed by 3-methylcrotonyl-CoA carboxylase alpha subunit: MCCC1 (121477328); 3-methylcrotonyl-CoA carboxylase beta subunit: MCCC2 (121497212).
Step 7: 3-Methylglutaconyl-CoA <=> (S)-3-Hydroxy-3-methylglutaryl-CoA. (S)-3-Hydroxy-3-methylglutaryl-CoA <=> 3-Methylglutaconyl-CoA + H2O (R02085, EC 4.2.1.18). Catalysed by methylglutaconyl-CoA hydratase: AUH (121482646).
Step 8: (S)-3-Hydroxy-3-methylglutaryl-CoA <=> Acetoacetate. (S)-3-Hydroxy-3-methylglutaryl-CoA <=> Acetyl-CoA + Acetoacetate (R01360, EC 4.1.3.4). Catalysed by hydroxymethylglutaryl-CoA lyase: HMGCLL1 (121477683), HMGCL (121496623).

[Reaction sequence 14]
Step 1: 1-Phosphatidyl-D-myo-inositol <=> (GlcNAc)1 (Ino-P)1. UDP-N-acetyl-D-glucosamine + 1-Phosphatidyl-D-myo-inositol <=> UDP + G00143 (R05916, EC 2.4.1.198). Catalysed by phosphatidylinositol N-acetylglucosaminyltransferase subunit A: PIGA (121483311); phosphatidylinositol N-acetylglucosaminyltransferase subunit H: PIGH (121493235); phosphatidylinositol N-acetylglucosaminyltransferase subunit C: PIGC (121472969); phosphatidylinositol N-acetylglucosaminyltransferase subunit Q: PIGQ (121488041); phosphatidylinositol N-acetylglucosaminyltransferase subunit P: PIGP (121479577); dolichol phosphate-mannose biosynthesis regulatory protein: DPM2 (121472542), 121493525; phosphatidylinositol N-acetylglucosaminyltransferase subunit Y: PIGY (121492747).
Step 2: (GlcNAc)1 (Ino-P)1 <=> (GlcN)1 (Ino-P)1. G00143 + H2O <=> G00144 + Acetate (R05917, EC 3.5.1.89). Catalysed by N-acetylglucosaminylphosphatidylinositol deacetylase: PIGL (121499506).
Step 3: (GlcN)1 (Ino-P)1 <=> (GlcN)1 (Ino(acyl)-P)1. G00144 + Palmitoyl-CoA <=> G00145 + CoA (R05918, EC 2.3.-.-). Catalysed by glucosaminylphosphatidylinositol acyltransferase: PIGW (121473244).
Step 4: (GlcN)1 (Ino(acyl)-P)1 <=> (GlcN)1 (Ino(acyl)-P)1 (Man)1. Dolichyl phosphate D-mannose + G00145 <=> Dolichyl phosphate + G00146 (R05919, EC 2.4.1.-). Catalysed by GPI mannosyltransferase 1 subunit M: PIGM (121471297); GPI mannosyltransferase 1 subunit X: PIGX (121486935).
Step 5: (GlcN)1 (Ino(acyl)-P)1 (Man)1 <=> (GlcN)1 (Ino(acyl)-P)1 (Man)2. G00146 + Dolichyl phosphate D-mannose <=> G13128 + Dolichyl phosphate (R12350, EC 2.4.1.-). Catalysed by GPI mannosyltransferase 2: PIGV (121497154).
Step 6: (GlcN)1 (Ino(acyl)-P)1 (Man)2 <=> (GlcN)1 (Ino(acyl)-P)1 (Man)2 (EtN)1 (P)1. G13128 + Phosphatidylethanolamine <=> G00148 + 1,2-Diacyl-sn-glycerol (R12351, EC 2.7.-.-). Catalysed by GPI ethanolamine phosphate transferase 1: PIGN (121482031).
Step 7: (GlcN)1 (Ino(acyl)-P)1 (Man)2 (EtN)1 (P)1 <=> (GlcN)1 (Ino(acyl)-P)1 (Man)3 (EtN)1 (P)1. Dolichyl phosphate D-mannose + G00148 <=> Dolichyl phosphate + G00149 (R05922, EC 2.4.1.-). Catalysed by GPI mannosyltransferase 3: PIGB (121481504).
Step 8: (GlcN)1 (Ino(acyl)-P)1 (Man)3 (EtN)1 (P)1 <=> (GlcN)1 (Ino(acyl)-P)1 (Man)3 (EtN)2 (P)2. Phosphatidylethanolamine + G00149 <=> 1,2-Diacyl-sn-glycerol + G13044 (R08107, EC 2.7.-.-). Catalysed by GPI ethanolamine phosphate transferase 2/3 subunit F: PIGF (121492210); GPI ethanolamine phosphate transferase 3 subunit O: PIGO (121495645).
Step 9: (GlcN)1 (Ino(acyl)-P)1 (Man)3 (EtN)2 (P)2 <=> (GlcN)1 (Ino(acyl)-P)1 (Man)3 (EtN)3 (P)3. Phosphatidylethanolamine + G13044 <=> 1,2-Diacyl-sn-glycerol + G13152 (R12702, EC 2.7.-.-). Catalysed by GPI ethanolamine phosphate transferase 2/3 subunit F: PIGF; ethanolamine phosphate transferase 2 subunit G: PIGG (121489271).

[Reaction sequence 15]
Step 1: Oxaloacetate <=> Phosphoenolpyruvate. GTP + Oxaloacetate <=> GDP + Phosphoenolpyruvate + CO2 (R00431, EC 4.1.1.32). Catalysed by phosphoenolpyruvate carboxykinase (GTP): PCK1 (121478309), PCK2 (121493122). Alternatively: ITP + Oxaloacetate <=> IDP + Phosphoenolpyruvate + CO2 (R00726, EC 4.1.1.32). Catalysed by phosphoenolpyruvate carboxykinase (GTP): PCK1, PCK2.
Step 2: Phosphoenolpyruvate <=> 2-Phospho-D-glycerate. Reaction R00658 (ENO2, 121482998, ENO1, ENO3, ENO4), as in step 9 of reaction sequence 8.
Step 3: 2-Phospho-D-glycerate <=> 3-Phospho-D-glycerate. Reaction R01518 (PGAM1, PGAM2, BPGM), as in step 8 of reaction sequence 8.
Step 4: 3-Phospho-D-glycerate <=> 3-Phospho-D-glyceroyl phosphate. Reaction R01512 (PGK1, PGK2), as in step 7 of reaction sequence 8.
Step 5: 3-Phospho-D-glyceroyl phosphate <=> D-Glyceraldehyde 3-phosphate. Reaction R01061 (121476189, 121476418, 121477390, 121477393, 121477474, GAPDH, 121482630, 121486463, 121486665, 121487089, 121487134, 121490980, 121494385, 121495262, 121495428, 121495902, GAPDHS), as in step 6 of reaction sequence 8.
Step 6: D-Glyceraldehyde 3-phosphate <=> Glycerone phosphate. Reaction R01015 (TPI1, 121496482), as in step 5 of reaction sequence 8.
Step 7: Glycerone phosphate + D-Glyceraldehyde 3-phosphate <=> D-Fructose 1,6-bisphosphate. Reaction R01068 (ALDOC, ALDOA, 121494322, ALDOB, 121495195, 121498168), as in step 4 of reaction sequence 8.
Step 8: D-Fructose 1,6-bisphosphate <=> D-Fructose 6-phosphate. D-Fructose 1,6-bisphosphate + H2O <=> D-Fructose 6-phosphate + Orthophosphate (R00762, EC 3.1.3.11). Catalysed by fructose-1,6-bisphosphatase I: FBP1 (121484494), FBP2 (121484789).

[Reaction sequence 16]
Step 1: (GlcNAc)3 (Man)5 (Asn)1 <=> (GlcNAc)3 (Man)3 (Asn)1. G00013 + 2 H2O <=> G00014 + 2 alpha-D-Mannose (R05984, EC 3.2.1.114). Catalysed by alpha-mannosidase II: MAN2A2 (121488991), MAN2A1 (121489296).
Step 2: (GlcNAc)3 (Man)3 (Asn)1 <=> (GlcNAc)4 (Man)3 (Asn)1. UDP-N-acetyl-D-glucosamine + G00014 <=> UDP + G00015 (R05985, EC 2.4.1.143). Catalysed by alpha-1,6-mannosyl-glycoprotein beta-1,2-N-acetylglucosaminyltransferase: MGAT2 (121493138).
Step 3: (GlcNAc)4 (Man)3 (Asn)1 <=> (GlcNAc)5 (Man)3 (Asn)1. UDP-N-acetyl-D-glucosamine + G00015 <=> UDP + G00019 (R05986, EC 2.4.1.144). Catalysed by beta-1,4-mannosyl-glycoprotein beta-1,4-N-acetylglucosaminyltransferase: MGAT3 (121491314).
Step 4: From the product of step 2: (GlcNAc)4 (Man)3 (Asn)1 <=> (GlcNAc)5 (Man)3 (Asn)1. UDP-N-acetyl-D-glucosamine + G00015 <=> UDP + G00020 (R05987, EC 2.4.1.145). Catalysed by alpha-1,3-mannosylglycoprotein beta-1,4-N-acetylglucosaminyltransferase A/B: MGAT4A (121491747), MGAT4D (121493488), MGAT4B (121495582).
Step 5: (GlcNAc)5 (Man)3 (Asn)1 <=> (GlcNAc)6 (Man)3 (Asn)1. UDP-N-acetyl-D-glucosamine + G00020 <=> UDP + G00021 (R05991, EC 2.4.1.155). Catalysed by alpha-1,3(6)-mannosylglycoprotein beta-1,6-N-acetyl-glucosaminyltransferase: MGAT5 (121481799); mannosyl alpha-1,6-glycoprotein beta-1,6-N-acetyl-glucosaminyltransferase, isozyme B: MGAT5B (121473753).
Step 6: (GlcNAc)6 (Man)3 (Asn)1 <=> (GlcNAc)7 (Man)3 (Asn)1. UDP-N-acetyl-D-glucosamine + G00021 <=> UDP + G00022 (R05992, EC 2.4.1.201). Catalysed by alpha-1,3-mannosylglycoprotein beta-1,4-N-acetylglucosaminyltransferase C: MGAT4C (121481334).
Step 7: From the product of step 2: (GlcNAc)4 (Man)3 (Asn)1 <=> Core fucose. GDP-L-fucose + G00015 <=> GDP + Core fucose (R05988, EC 2.4.1.68). Catalysed by glycoprotein 6-alpha-L-fucosyltransferase: FUT8 (121493127).
Step 8: Core fucose <=> (Gal)2 (GlcNAc)4 (LFuc)1 (Man)3 (Asn)1. 2 UDP-D-galactose + Core fucose <=> 2 UDP + G00017 (R05989, EC 2.4.1.38). Catalysed by beta-1,4-galactosyltransferase 1: B4GALT1 (121494980); beta-1,4-galactosyltransferase 2: B4GALT2 (121481279); beta-1,4-galactosyltransferase 3: B4GALT3 (121472037), 121478852.
Step 9: (Gal)2 (GlcNAc)4 (LFuc)1 (Man)3 (Asn)1 <=> DS 3. 2 CMP-N-acetylneuraminate + G00017 <=> 2 CMP + DS 3 (R05990, EC 2.4.3.1). Catalysed by beta-galactoside alpha-2,6-sialyltransferase (sialyltransferase 1): ST6GAL1 (121477448).

[Reaction sequence 17]
Step 1: AMP <=> IMP. AMP + H2O <=> IMP + Ammonia (R00181, EC 3.5.4.6). Catalysed by AMP deaminase: AMPD3 (121476063), AMPD2 (121487804), AMPD1 (121491319).
Step 2: IMP <=> Inosine. IMP + H2O <=> Inosine + Orthophosphate (R01126, EC 3.1.3.5). Catalysed by 5'-nucleotidase: NT5C (121473932), NT5C1A (121481499), NT5C2 (121483971), NT5C1B (121490707), NT5M (121500481); 5'-nucleotidase: NT5E (121496275).
Step 3: From the substrate of step 1: AMP <=> Adenosine. AMP + H2O <=> Adenosine + Orthophosphate (R00183, EC 3.1.3.5). Catalysed by 5'-nucleotidase: NT5C, NT5C1A, NT5C2, NT5C1B, NT5M; 5'-nucleotidase: NT5E.
Step 4: Adenosine <=> Inosine. Adenosine + H2O <=> Inosine + Ammonia (R01560, EC 3.5.4.4). Catalysed by adenosine deaminase: ADA (121477927); purine-nucleoside/S-methyl-5'-thioadenosine phosphorylase / adenosine deaminase: LACC1; adenosine deaminase CECR1: ADA2 (121479709).
Step 5: Inosine <=> Hypoxanthine. Inosine + Orthophosphate <=> Hypoxanthine + alpha-D-Ribose 1-phosphate (R01863, EC 2.4.2.1). Catalysed by purine-nucleoside phosphorylase: PNP (121481458); purine-nucleoside/S-methyl-5'-thioadenosine phosphorylase / adenosine deaminase: LACC1.
Step 6: Hypoxanthine <=> Xanthine. Hypoxanthine + NAD+ + H2O <=> Xanthine + NADH + H+ (R01768, EC 1.17.1.4). Catalysed by xanthine dehydrogenase/oxidase: XDH (121491027). Alternatively: Hypoxanthine + Oxygen + H2O <=> Xanthine + Hydrogen peroxide (R01769, EC 1.17.3.2). Catalysed by xanthine dehydrogenase/oxidase: XDH.
Step 7: Xanthine <=> Urate. Xanthine + NAD+ + H2O <=> Urate + NADH + H+ (R02103, EC 1.17.1.4). Catalysed by xanthine dehydrogenase/oxidase: XDH. Alternatively: Xanthine + H2O + Oxygen <=> Urate + Hydrogen peroxide (R02107, EC 1.17.3.2). Catalysed by xanthine dehydrogenase/oxidase: XDH.

[Reaction sequence 18]
Step 1: ADP <=> dADP. dADP + Thioredoxin disulfide + H2O <=> Thioredoxin + ADP (R02017, EC 1.17.4.1). Catalysed by ribonucleoside-diphosphate reductase subunit M1: RRM1 (121476512); ribonucleoside-diphosphate reductase subunit M2: 121480811, 121489614, RRM2 (121490769), RRM2B (121499043).
Step 2: dADP <=> dATP. ATP + dADP <=> ADP + dATP (R01137, EC 2.7.4.6). Catalysed by nucleoside-diphosphate kinase: NME2 (121473616), 121473617, 121476836, 121481019, NME3 (121486527), NME4 (121486923), 121488266, NME7 (121489473), 121492528, NME6 (121495858); adenylate/nucleoside-diphosphate kinase: AK9 (121493269).
Step 3: New starting compound: GDP <=> dGDP. dGDP + Thioredoxin disulfide + H2O <=> GDP + Thioredoxin (R02019, EC 1.17.4.1). Catalysed by ribonucleoside-diphosphate reductase subunit M1: RRM1; ribonucleoside-diphosphate reductase subunit M2: 121480811, 121489614, RRM2, RRM2B.
Step 4: dGDP <=> dGTP. ATP + dGDP <=> ADP + dGTP (R01857, EC 2.7.4.6). Catalysed by nucleoside-diphosphate kinase: NME2, 121473617, 121476836, 121481019, NME3, NME4, 121488266, NME7, 121492528, NME6; adenylate/nucleoside-diphosphate kinase: AK9.
Step 5: New starting compound: CDP <=> dCDP. dCDP + Thioredoxin disulfide + H2O <=> Thioredoxin + CDP (R02024, EC 1.17.4.1). Catalysed by ribonucleoside-diphosphate reductase subunit M1: RRM1; ribonucleoside-diphosphate reductase subunit M2: 121480811, 121489614, RRM2, RRM2B.
Step 6: dCDP <=> dCTP. ATP + dCDP <=> ADP + dCTP (R02326, EC 2.7.4.6). Catalysed by nucleoside-diphosphate kinase: NME2, 121473617, 121476836, 121481019, NME3, NME4, 121488266, NME7, 121492528, NME6; adenylate/nucleoside-diphosphate kinase: AK9.
Step 7: New starting compound: UDP <=> dUDP. dUDP + Thioredoxin disulfide + H2O <=> Thioredoxin + UDP (R02018, EC 1.17.4.1). Catalysed by ribonucleoside-diphosphate reductase subunit M1: RRM1; ribonucleoside-diphosphate reductase subunit M2: 121480811, 121489614, RRM2, RRM2B.
Step 8: dUDP <=> dUTP. ATP + dUDP <=> ADP + dUTP (R02331, EC 2.7.4.6). Catalysed by nucleoside-diphosphate kinase: NME2, 121473617, 121476836, 121481019, NME3, NME4, 121488266, NME7, 121492528, NME6; adenylate/nucleoside-diphosphate kinase: AK9.

[Reaction sequence 19 (genes listed for only part of it)]
Step 1: UDP-glucose <=> UDP-glucuronate. UDP-glucose + H2O + 2 NAD+ <=> UDP-glucuronate + 2 NADH + 2 H+ (R00286, EC 1.1.1.22). Catalysed by UDPglucose 6-dehydrogenase: UGDH (121489840).
Step 2: UDP-glucuronate <=> beta-D-Glucuronoside. UDP-glucuronate + ROH <=> UDP + beta-D-Glucuronoside (R01383, EC 2.4.1.17). Catalysed by glucuronosyltransferase: 121473053, 121473054, 121473055, UGT2A1 (121474084), 121496936, 121496937, 121496938, 121496939, 121497065, 121497067.
Step 3: beta-D-Glucuronoside <=> D-Glucuronate. H2O + beta-D-Glucuronoside <=> D-Glucuronate + Alcohol (R01478, EC 3.2.1.31). Catalysed by beta-glucuronidase: GUSB (121486424); klotho: KL (121497704).
Step 4: D-Glucuronate <=> L-Gulonate. L-Gulonate + NADP+ <=> D-Glucuronate + NADPH + H+ (R01481, EC 1.1.1.2). Catalysed by alcohol dehydrogenase (NADP+): 121475601, AKR1A1 (121481539).
Step 5: L-Gulonate <=> 3-Dehydro-L-gulonate. L-Gulonate + NAD+ <=> 3-Dehydro-L-gulonate + NADH + H+ (R02640, EC 1.1.1.45). Catalysed by L-gulonate 3-dehydrogenase: CRYL1 (121496631).
Step 6: 3-Dehydro-L-gulonate <=> L-Xylulose. Reaction R01905. No gene is listed for this step.
Step 7: L-Xylulose <=> Xylitol. Xylitol + NADP+ <=> L-Xylulose + NADPH + H+ (R01904, EC 1.1.1.10). Catalysed by L-xylulose reductase: DCXR (121472653).
Step 8: Xylitol <=> D-Xylulose. Xylitol + NAD+ <=> D-Xylulose + NADH + H+ (R01896, EC 1.1.1.14). Catalysed by L-iditol 2-dehydrogenase: SORD (121483337), 121496757.
Step 9: D-Xylulose <=> D-Xylulose 5-phosphate. ATP + D-Xylulose <=> ADP + D-Xylulose 5-phosphate (R01639, EC 2.7.1.17). Catalysed by xylulokinase: XYLB (121478811).

[Reaction sequence 20 (genes listed for only part of it)]
Step 1: Heparan sulfate <=> (GlcA)2 (GlcN)1 (GlcNAc)1 (LIdoA)1 (S)4. Heparan sulfate + H2O <=> Heparan sulfate + G13034 (R07811, EC 3.2.1.166, 3.2.1.-). Catalysed by heparanase: HPSE (121493930); heparanase 2: HPSE2 (121485537).
Step 2: (GlcA)2 (GlcN)1 (GlcNAc)1 (LIdoA)1 (S)4 <=> (GlcA)2 (GlcN)1 (GlcNAc)1 (LIdoA)1 (S)3. G13034 + H2O <=> G13035 + Sulfate (R07812, EC 3.1.6.13). Catalysed by iduronate 2-sulfatase: IDS (121482887).
Step 3: (GlcA)2 (GlcN)1 (GlcNAc)1 (LIdoA)1 (S)3 <=> (GlcA)2 (GlcN)1 (GlcNAc)1 (S)3. G13035 + H2O <=> G13036 + L-Iduronic acid (R07813, EC 3.2.1.76). Catalysed by L-iduronidase: IDUA (121489080).
Step 4: (GlcA)2 (GlcN)1 (GlcNAc)1 (S)3 <=> (GlcA)2 (GlcN)1 (GlcNAc)1 (S)2. G13036 + H2O <=> G13037 + Sulfate (R07814, EC 3.10.1.1). Catalysed by N-sulfoglucosamine sulfohydrolase: SGSH (121474124).
Step 5: (GlcA)2 (GlcN)1 (GlcNAc)1 (S)2 <=> (GlcA)2 (GlcNAc)2 (S)2. Acetyl-CoA + G13037 <=> CoA + G13038 (R07815, EC 2.3.1.78). Catalysed by heparan-alpha-glucosaminide N-acetyltransferase: HGSNAT (121489025).
Step 6: (GlcA)2 (GlcNAc)2 (S)2 <=> (GlcA)2 (GlcNAc)1 (S)2. G13038 + H2O <=> G13039 + N-Acetyl-D-glucosamine (R07816, EC 3.2.1.50). Catalysed by alpha-N-acetylglucosaminidase: NAGLU (121472875).
Step 7: (GlcA)2 (GlcNAc)1 (S)2 <=> (GlcA)2 (GlcNAc)1 (S)1. Reaction R07817. No gene is listed for this step.
Step 8: (GlcA)2 (GlcNAc)1 (S)1 <=> (GlcA)1 (GlcNAc)1 (S)1. G13040 + H2O <=> G09660 + D-Glucuronate (R07818, EC 3.2.1.31). Catalysed by beta-glucuronidase: GUSB.
Step 9: (GlcA)1 (GlcNAc)1 (S)1 <=> (GlcA)1 (GlcNAc)1. G09660 + H2O <=> G02632 + Sulfate (R07819, EC 3.1.6.14). Catalysed by N-acetylglucosamine-6-sulfatase: GNS (121491040).

[Reaction sequence 21]
Step 1: (6Z,9Z,12Z,15Z,18Z,21Z)-Tetracosahexaenoyl-CoA => (2E,6Z,9Z,12Z,15Z,18Z,21Z)-Tetracosaheptaenoyl-CoA. (6Z,9Z,12Z,15Z,18Z,21Z)-Tetracosahexaenoyl-CoA + Oxygen <=> (2E,6Z,9Z,12Z,15Z,18Z,21Z)-Tetracosaheptaenoyl-CoA + Hydrogen peroxide (R07934, EC 1.3.3.6). Catalysed by acyl-CoA oxidase: ACOX1, ACOX3.
Step 2: (2E,6Z,9Z,12Z,15Z,18Z,21Z)-Tetracosaheptaenoyl-CoA => (3R,6Z,9Z,12Z,15Z,18Z,21Z)-3-Hydroxytetracosahexaenoyl-CoA. (3R,6Z,9Z,12Z,15Z,18Z,21Z)-3-Hydroxytetracosahexaenoyl-CoA <=> (2E,6Z,9Z,12Z,15Z,18Z,21Z)-Tetracosaheptaenoyl-CoA + H2O (R07935, EC 4.2.1.119). Catalysed by (3R)-3-hydroxyacyl-CoA dehydrogenase / 3a,7a,12a-trihydroxy-5b-cholest-24-enoyl-CoA hydratase / enoyl-CoA hydratase 2: HSD17B4 (121494637).
Step 3: (3R,6Z,9Z,12Z,15Z,18Z,21Z)-3-Hydroxytetracosahexaenoyl-CoA => (6Z,9Z,12Z,15Z,18Z,21Z)-3-Oxotetracosahexaenoyl-CoA. (3R,6Z,9Z,12Z,15Z,18Z,21Z)-3-Hydroxytetracosahexaenoyl-CoA + NAD+ <=> (6Z,9Z,12Z,15Z,18Z,21Z)-3-Oxotetracosahexaenoyl-CoA + NADH + H+ (R07936, EC 1.1.1.-). Catalysed by (3R)-3-hydroxyacyl-CoA dehydrogenase / 3a,7a,12a-trihydroxy-5b-cholest-24-enoyl-CoA hydratase / enoyl-CoA hydratase 2: HSD17B4.
Step 4: (6Z,9Z,12Z,15Z,18Z,21Z)-3-Oxotetracosahexaenoyl-CoA => (4Z,7Z,10Z,13Z,16Z,19Z)-Docosahexaenoyl-CoA. (4Z,7Z,10Z,13Z,16Z,19Z)-Docosahexaenoyl-CoA + Acetyl-CoA <=> CoA + (6Z,9Z,12Z,15Z,18Z,21Z)-3-Oxotetracosahexaenoyl-CoA (R07937, EC 2.3.1.16, 2.3.1.176). Catalysed by acetyl-CoA acyltransferase 1: ACAA1; sterol carrier protein 2: SCP2 (121499527).
Step 5: New starting compound: (6Z,9Z,12Z,15Z,18Z)-Tetracosapentaenoyl-CoA => (2E,6Z,9Z,12Z,15Z,18Z)-Tetracosahexaenoyl-CoA. (6Z,9Z,12Z,15Z,18Z)-Tetracosapentaenoyl-CoA + Oxygen <=> (2E,6Z,9Z,12Z,15Z,18Z)-Tetracosahexaenoyl-CoA + Hydrogen peroxide (R07950, EC 1.3.3.6). Catalysed by acyl-CoA oxidase: ACOX1, ACOX3.
Step 6: (2E,6Z,9Z,12Z,15Z,18Z)-Tetracosahexaenoyl-CoA => (3R,6Z,9Z,12Z,15Z,18Z)-3-Hydroxytetracosapentaenoyl-CoA. (3R,6Z,9Z,12Z,15Z,18Z)-3-Hydroxytetracosapentaenoyl-CoA <=> (2E,6Z,9Z,12Z,15Z,18Z)-Tetracosahexaenoyl-CoA + H2O (R07951, EC 4.2.1.119). Catalysed by (3R)-3-hydroxyacyl-CoA dehydrogenase / 3a,7a,12a-trihydroxy-5b-cholest-24-enoyl-CoA hydratase / enoyl-CoA hydratase 2: HSD17B4.
Step 7: (3R,6Z,9Z,12Z,15Z,18Z)-3-Hydroxytetracosapentaenoyl-CoA => (6Z,9Z,12Z,15Z,18Z)-3-Oxotetracosapentaenoyl-CoA. (3R,6Z,9Z,12Z,15Z,18Z)-3-Hydroxytetracosapentaenoyl-CoA + NAD+ <=> (6Z,9Z,12Z,15Z,18Z)-3-Oxotetracosapentaenoyl-CoA + NADH + H+ (R07952, EC 1.1.1.-). Catalysed by (3R)-3-hydroxyacyl-CoA dehydrogenase / 3a,7a,12a-trihydroxy-5b-cholest-24-enoyl-CoA hydratase / enoyl-CoA hydratase 2: HSD17B4.
Step 8: (6Z,9Z,12Z,15Z,18Z)-3-Oxotetracosapentaenoyl-CoA => (4Z,7Z,10Z,13Z,16Z)-Docosapentaenoyl-CoA. (4Z,7Z,10Z,13Z,16Z)-Docosapentaenoyl-CoA + Acetyl-CoA <=> CoA + (6Z,9Z,12Z,15Z,18Z)-3-Oxotetracosapentaenoyl-CoA (R07953, EC 2.3.1.16, 2.3.1.176). Catalysed by acetyl-CoA acyltransferase 1: ACAA1; sterol carrier protein 2: SCP2.

[Reaction sequence 22]
Step 1: Glycine <=> 5-Aminolevulinate. Succinyl-CoA + Glycine <=> 5-Aminolevulinate + CoA + CO2 (R00830, EC 2.3.1.37). Catalysed by 5-aminolevulinate synthase: ALAS2 (121483240), ALAS1 (121495491).
Step 2: 5-Aminolevulinate <=> Porphobilinogen. 2 5-Aminolevulinate <=> Porphobilinogen + 2 H2O (R00036, EC 4.2.1.24). Catalysed by porphobilinogen synthase: ALAD (121495289).
Step 3: Porphobilinogen <=> Hydroxymethylbilane. 4 Porphobilinogen + H2O <=> Hydroxymethylbilane + 4 Ammonia (R00084, EC 2.5.1.61). Catalysed by hydroxymethylbilane synthase: HMBS (121499740).
Step 4: Hydroxymethylbilane <=> Uroporphyrinogen III. Hydroxymethylbilane <=> Uroporphyrinogen III + H2O (R03165, EC 4.2.1.75). Catalysed by uroporphyrinogen-III synthase: UROS (121484584).
Step 5: Uroporphyrinogen III <=> Coproporphyrinogen III. Uroporphyrinogen III <=> Coproporphyrinogen III + 4 CO2 (R03197, EC 4.1.1.37). Catalysed by uroporphyrinogen decarboxylase: UROD (121481264).
Step 6: Coproporphyrinogen III <=> Protoporphyrinogen IX. Coproporphyrinogen III + Oxygen <=> Protoporphyrinogen IX + 2 CO2 + 2 H2O (R03220, EC 1.3.3.3). Catalysed by coproporphyrinogen III oxidase: CPOX (121493633).
Step 7: Protoporphyrinogen IX <=> Protoporphyrin. Protoporphyrinogen IX + 3 Oxygen <=> Protoporphyrin + 3 Hydrogen peroxide (R03222, EC 1.3.3.4). Catalysed by protoporphyrinogen/coproporphyrinogen III oxidase: PPOX (121472036).
Step 8: Protoporphyrin <=> Heme. Protoporphyrin + Fe2+ <=> Heme + 2 H+ (R00310, EC 4.98.1.1). Catalysed by protoporphyrin/coproporphyrin ferrochelatase: FECH (121481983).

[Reaction sequence 23]
Step 1: (25S)-3alpha,7alpha,12alpha-Trihydroxy-5beta-cholestan-26-oyl-CoA <=> (24E)-3alpha,7alpha,12alpha-Trihydroxy-5beta-cholest-24-enoyl-CoA. (25S)-3alpha,7alpha,12alpha-Trihydroxy-5beta-cholestan-26-oyl-CoA + Acceptor <=> (24E)-3alpha,7alpha,12alpha-Trihydroxy-5beta-cholest-24-enoyl-CoA + Reduced acceptor (R08735, EC 1.17.99.3). Catalysed by 3alpha,7alpha,12alpha-trihydroxy-5beta-cholestanoyl-CoA 24-hydroxylase: ACOX2 (121495008).
Step 2: (24E)-3alpha,7alpha,12alpha-Trihydroxy-5beta-cholest-24-enoyl-CoA <=> (24R,25R)-3alpha,7alpha,12alpha,24-Tetrahydroxy-5beta-cholestanoyl-CoA. (24R,25R)-3alpha,7alpha,12alpha,24-Tetrahydroxy-5beta-cholestanoyl-CoA <=> (24E)-3alpha,7alpha,12alpha-Trihydroxy-5beta-cholest-24-enoyl-CoA + H2O (R04813, EC 4.2.1.107). Catalysed by (3R)-3-hydroxyacyl-CoA dehydrogenase / 3a,7a,12a-trihydroxy-5b-cholest-24-enoyl-CoA hydratase / enoyl-CoA hydratase 2: HSD17B4.
Step 3: (24R,25R)-3alpha,7alpha,12alpha,24-Tetrahydroxy-5beta-cholestanoyl-CoA <=> 3alpha,7alpha,12alpha-Trihydroxy-5beta-24-oxocholestanoyl-CoA. (24R,25R)-3alpha,7alpha,12alpha,24-Tetrahydroxy-5beta-cholestanoyl-CoA + NAD+ <=> 3alpha,7alpha,12alpha-Trihydroxy-5beta-24-oxocholestanoyl-CoA + NADH + H+ (R04812, EC 1.1.1.-). Catalysed by (3R)-3-hydroxyacyl-CoA dehydrogenase / 3a,7a,12a-trihydroxy-5b-cholest-24-enoyl-CoA hydratase / enoyl-CoA hydratase 2: HSD17B4.
Step 4: 3alpha,7alpha,12alpha-Trihydroxy-5beta-24-oxocholestanoyl-CoA <=> Choloyl-CoA. Propanoyl-CoA + Choloyl-CoA <=> CoA + 3alpha,7alpha,12alpha-Trihydroxy-5beta-24-oxocholestanoyl-CoA (R03719, EC 2.3.1.176). Catalysed by sterol carrier protein 2: SCP2.
Step 5: New starting compound: (25S)-3alpha,7alpha-Dihydroxy-5beta-cholestanoyl-CoA <=> (24E)-3alpha,7alpha-Dihydroxy-5beta-cholest-24-enoyl-CoA. (25S)-3alpha,7alpha-Dihydroxy-5beta-cholestanoyl-CoA + Acceptor <=> (24E)-3alpha,7alpha-Dihydroxy-5beta-cholest-24-enoyl-CoA + Reduced acceptor (R08740, EC 1.17.99.3). Catalysed by 3alpha,7alpha,12alpha-trihydroxy-5beta-cholestanoyl-CoA 24-hydroxylase: ACOX2.
Step 6: (24E)-3alpha,7alpha-Dihydroxy-5beta-cholest-24-enoyl-CoA <=> (24R,25R)-3alpha,7alpha,24-Trihydroxy-5beta-cholestanoyl-CoA. (24E)-3alpha,7alpha-Dihydroxy-5beta-cholest-24-enoyl-CoA + H2O <=> (24R,25R)-3alpha,7alpha,24-Trihydroxy-5beta-cholestanoyl-CoA (R04809, EC 4.2.1.107). Catalysed by (3R)-3-hydroxyacyl-CoA dehydrogenase / 3a,7a,12a-trihydroxy-5b-cholest-24-enoyl-CoA hydratase / enoyl-CoA hydratase 2: HSD17B4.
Step 7: (24R,25R)-3alpha,7alpha,24-Trihydroxy-5beta-cholestanoyl-CoA <=> 3alpha,7alpha-Dihydroxy-5beta-24-oxocholestanoyl-CoA. (24R,25R)-3alpha,7alpha,24-Trihydroxy-5beta-cholestanoyl-CoA + NAD+ <=> 3alpha,7alpha-Dihydroxy-5beta-24-oxocholestanoyl-CoA + NADH + H+ (R04810, EC 1.1.1.-). Catalysed by (3R)-3-hydroxyacyl-CoA dehydrogenase / 3a,7a,12a-trihydroxy-5b-cholest-24-enoyl-CoA hydratase / enoyl-CoA hydratase 2: HSD17B4.
Step 8: 3alpha,7alpha-Dihydroxy-5beta-24-oxocholestanoyl-CoA <=> Chenodeoxycholoyl-CoA. Propanoyl-CoA + Chenodeoxycholoyl-CoA <=> CoA + 3alpha,7alpha-Dihydroxy-5beta-24-oxocholestanoyl-CoA (R04811, EC 2.3.1.176). Catalysed by sterol carrier protein 2: SCP2.

[Reaction sequence 24]
Step 1: L-Tryptophan <=> L-Formylkynurenine. L-Tryptophan + Oxygen <=> L-Formylkynurenine (R00678, EC 1.13.11.11, 1.13.11.52). Catalysed by tryptophan 2,3-dioxygenase: TDO2 (121481295); indoleamine 2,3-dioxygenase: IDO2 (121489289), IDO1 (121489290).
Step 2: L-Formylkynurenine <=> L-Kynurenine. L-Formylkynurenine + H2O <=> Formate + L-Kynurenine (R01959, EC 3.5.1.9). Catalysed by arylformamidase: AFMID (121473628).
Step 3: L-Kynurenine <=> 3-Hydroxy-L-kynurenine. L-Kynurenine + Oxygen + NADPH + H+ <=> 3-Hydroxy-L-kynurenine + NADP+ + H2O (R01960, EC 1.14.13.9). Catalysed by kynurenine 3-monooxygenase: KMO (121488935).
Step 4: 3-Hydroxy-L-kynurenine <=> 3-Hydroxyanthranilate. 3-Hydroxy-L-kynurenine + H2O <=> 3-Hydroxyanthranilate + L-Alanine (R02668, EC 3.7.1.3). Catalysed by kynureninase: KYNU (121481775).
Step 5: 3-Hydroxyanthranilate <=> 2-Amino-3-carboxymuconate semialdehyde. 3-Hydroxyanthranilate + Oxygen <=> 2-Amino-3-carboxymuconate semialdehyde (R02665, EC 1.13.11.6). Catalysed by 3-hydroxyanthranilate 3,4-dioxygenase: HAAO (121491711).
Step 6: 2-Amino-3-carboxymuconate semialdehyde <=> Quinolinate. Quinolinate + H2O <=> 2-Amino-3-carboxymuconate semialdehyde (R04293). Non-enzymatic.
Step 7: Quinolinate <=> Nicotinate D-ribonucleotide. Nicotinate D-ribonucleotide + Diphosphate + CO2 <=> Quinolinate + 5-Phospho-alpha-D-ribose 1-diphosphate (R03348, EC 2.4.2.19). Catalysed by nicotinate-nucleotide pyrophosphorylase (carboxylating): QPRT (121488187).
Step 8: Nicotinate D-ribonucleotide <=> Deamino-NAD+. ATP + Nicotinate D-ribonucleotide <=> Diphosphate + Deamino-NAD+ (R03005, EC 2.7.7.1, 2.7.7.18). Catalysed by nicotinamide mononucleotide adenylyltransferase: NMNAT3 (121478847), NMNAT2 (121491139), NMNAT1 (121499942).
Step 9: Deamino-NAD+ <=> NAD+. ATP + Deamino-NAD+ + L-Glutamine + H2O <=> AMP + Diphosphate + NAD+ + L-Glutamate (R00257, EC 6.3.5.1). Catalysed by NAD+ synthase (glutamine-hydrolysing): NADSYN1 (121471440).

[Reaction sequence 25]
Step 1: Pregnenolone <=> 17alpha-Hydroxypregnenolone. Pregnenolone + [Reduced NADPH---hemoprotein reductase] + Oxygen <=> 17alpha-Hydroxypregnenolone + [Oxidized NADPH---hemoprotein reductase] + H2O (R03783, EC 1.14.14.19). Catalysed by steroid 17alpha-monooxygenase / 17alpha-hydroxyprogesterone deacetylase: 121485837.
Step 2: 17alpha-Hydroxypregnenolone <=> 17alpha-Hydroxyprogesterone. 17alpha-Hydroxypregnenolone + NAD+ <=> 17alpha-Hydroxyprogesterone + NADH + H+ (R03327, EC 1.1.1.145, 5.3.3.1). Catalysed by 3beta-hydroxy-Delta5-steroid dehydrogenase / steroid Delta-isomerase: 121490669.
Step 3: 17alpha-Hydroxyprogesterone <=> 5alpha-Pregnan-17alpha-ol-3,20-dione. 5alpha-Pregnan-17alpha-ol-3,20-dione + NADP+ <=> 17alpha-Hydroxyprogesterone + NADPH + H+ (R13215, EC 1.3.1.22). Catalysed by 3-oxo-5-alpha-steroid 4-dehydrogenase 1: SRD5A1 (121477366).
Step 4: 5alpha-Pregnan-17alpha-ol-3,20-dione <=> 5alpha-Pregnane-3alpha,17alpha-diol-20-one. 5alpha-Pregnan-17alpha-ol-3,20-dione + NADH + H+ <=> 5alpha-Pregnane-3alpha,17alpha-diol-20-one + NAD+ (R13216, EC 1.1.1.239). Catalysed by 17beta-estradiol 17-dehydrogenase / all-trans-retinol dehydrogenase (NAD+) / 3alpha(17beta)-hydroxysteroid dehydrogenase (NAD+): HSD17B6 (121491966).
Step 5: 5alpha-Pregnane-3alpha,17alpha-diol-20-one <=> Androsterone. 5alpha-Pregnane-3alpha,17alpha-diol-20-one + [Reduced NADPH---hemoprotein reductase] + Oxygen <=> Androsterone + Acetate + [Oxidized NADPH---hemoprotein reductase] + H2O (R13218, EC 1.14.14.32). Catalysed by steroid 17alpha-monooxygenase / 17alpha-hydroxyprogesterone deacetylase: 121485837.

Name of this pathway: Metabolic pathways - Vulpes lagopus (Arctic fox)
KEGG pathway vlg01100
